Pathway: Cyanoamino acid metabolism - Bacillus sp. Man122
KEGG pathway bacm00460
Organism: Bacillus sp. Man122 (Prokaryotes > Bacteria > Bacilli > Bacillus)
The steps and any description are KEGG's general ones. This genome's genes are matched to them by orthology.
Only part of this genome's gene assignments is listed here.
Class: Metabolism > Metabolism of other amino acids

[Reactions]
- L-Asparagine => L-Aspartate. L-Asparagine + H2O <=> L-Aspartate + Ammonia (R00485, EC 3.5.1.1). Catalysed by L-asparaginase: ansZ (MAK48_01595), ansA (MAK48_11965).
- 3-Cyano-L-alanine => gamma-Glutamyl-beta-cyanoalanine. 3-Cyano-L-alanine + L-Glutamate <=> gamma-Glutamyl-beta-cyanoalanine + H2O (R03970, EC 2.3.2.2). Catalysed by gamma-glutamyltranspeptidase / glutathione hydrolase: ggt (MAK48_10165).
- 3-Aminopropiononitrile => gamma-Glutamyl-beta-aminopropiononitrile. 3-Aminopropiononitrile + L-Glutamate <=> gamma-Glutamyl-beta-aminopropiononitrile + H2O (R03971, EC 2.3.2.2). Catalysed by gamma-glutamyltranspeptidase / glutathione hydrolase: ggt.
